One subsystem of AGORA2 Bacillus cereus HuB13 1, a genome-scale metabolic model of Bacillus cereus HuB13 1, version 2.01: 9 reactions and 15 genes.

- L-cysteinylglycine + H2O -> L-cysteine + Glycine in the cytosol. Alanyl Aminopeptidase (Cys-Gly) (EC 3.4.11.1, 3.4.11.2, 3.4.11.23, 3.4.13.-, 3.4.13.18), encoded by (IGG_RS18305 or WP_000628415.1 or IGG_RS07525 or IGG_RS30705) or IGG_RS10050 or (IGG_RS22860 or IGG_RS24575) or IGG_RS12500.
- ATP + L-cysteine + L-glutamate -> ADP + gamma-L-Glutamyl-L-cysteine + H+ + phosphate in the cytosol. Gamma-Glutamylcysteine Synthetase (EC 6.3.2.2), no gene assigned.
- ATP + gamma-L-Glutamyl-L-cysteine + Glycine -> ADP + Reduced glutathione + H+ + phosphate in the cytosol. Glutathione Synthetase (EC 6.3.2.3), no gene assigned.
- CoA + Reduced glutathione + NADP+ <-> CoA-glutathione + NADPH in the cytosol. glutathione:NADP+ oxidoreductase (CoA-acylating), encoded by WP_000087605.1 or IGG_RS02415.
- 15(S)-HPETE(1-) + 2 Reduced glutathione <-> Oxidized glutathione + H2O + (15S)-15-Hydroxy-5,8,11-cis-13-trans-eicosatetraenoate in the cytosol. Glutathione: 15-HPETE oxidoreductase, encoded by WP_000219434.1.
- 2 Reduced glutathione + Hydrogen peroxide -> Oxidized glutathione + 2 H2O in the cytosol. Glutathione Peroxidase (EC 1.11.1.9), encoded by WP_000219434.1 or WP_000219434.1.
- 5-oxoprolinate + ATP + 2 H2O -> ADP + L-glutamate + H+ + phosphate in the cytosol. 5-Oxoproline Amidohydrolase (ATP-Hydrolysing) (Ir) (EC 3.5.2.9), encoded by IGG_RS30780 or WP_001209831.1.
- L-cysteinylglycine + L-glutamate -> Reduced glutathione + H2O in the cytosol. Gamma-glutamyltransferase (EC 2.3.2.2), no gene assigned.
- N1,N8-Bis(glutathionyl)spermidine + Hydroperoxide <-> H2O + ROH + Trypanothione disulfide in the cytosol. trypanothione:hydroperoxide oxidoreductase, encoded by WP_000633710.1 or WP_000924420.1.

Genes: IGG_RS18305, WP_000628415.1, IGG_RS07525, IGG_RS30705, IGG_RS10050, IGG_RS22860, IGG_RS24575, IGG_RS12500, WP_000087605.1, IGG_RS02415, WP_000219434.1, IGG_RS30780, WP_001209831.1, WP_000633710.1, WP_000924420.1

Subsystem: Glutathione metabolism